Biosynthesis of nucleotide sugars - Burkholderia sp. YI23
KEGG pathway byi01250
Organism: Burkholderia sp. YI23 (Prokaryotes > Bacteria > Betaproteobacteria > Burkholderia)
Projected from a reference pathway through KEGG orthologs, so not all of it need apply to this organism.
Class: Pathway map

## UDP-MurNAc biosynthesis, Fru-6P => UDP-MurNAc (module M00995, complete in this genome)
Step 1: D-Fructose 6-phosphate => D-Glucosamine 6-phosphate. L-Glutamine + D-Fructose 6-phosphate <=> L-Glutamate + D-Glucosamine 6-phosphate (R00768, EC 2.6.1.16). Catalysed by glutamine---fructose-6-phosphate transaminase (isomerizing): BYI23_A002300, BYI23_A025550.
Step 2: D-Glucosamine 6-phosphate => alpha-D-Glucosamine 1-phosphate. alpha-D-Glucosamine 1-phosphate <=> D-Glucosamine 6-phosphate (R02060, EC 5.4.2.10). Catalysed by phosphoglucosamine mutase: BYI23_A018590.
Step 3: alpha-D-Glucosamine 1-phosphate => N-Acetyl-alpha-D-glucosamine 1-phosphate. Acetyl-CoA + alpha-D-Glucosamine 1-phosphate <=> CoA + N-Acetyl-alpha-D-glucosamine 1-phosphate (R05332, EC 2.3.1.157). Catalysed by bifunctional UDP-N-acetylglucosamine pyrophosphorylase / glucosamine-1-phosphate N-acetyltransferase: BYI23_A025560.
Step 4: N-Acetyl-alpha-D-glucosamine 1-phosphate => UDP-N-acetyl-alpha-D-glucosamine. UTP + N-Acetyl-alpha-D-glucosamine 1-phosphate <=> Diphosphate + UDP-N-acetyl-alpha-D-glucosamine (R00416, EC 2.7.7.23). Catalysed by bifunctional UDP-N-acetylglucosamine pyrophosphorylase / glucosamine-1-phosphate N-acetyltransferase: BYI23_A025560.
Step 5: UDP-N-acetyl-alpha-D-glucosamine => UDP-N-acetyl-3-(1-carboxyvinyl)-D-glucosamine. Phosphoenolpyruvate + UDP-N-acetyl-alpha-D-glucosamine <=> UDP-N-acetyl-3-(1-carboxyvinyl)-D-glucosamine + Orthophosphate (R00660, EC 2.5.1.7). Catalysed by UDP-N-acetylglucosamine 1-carboxyvinyltransferase: BYI23_A023740.
Step 6: UDP-N-acetyl-3-(1-carboxyvinyl)-D-glucosamine => UDP-N-acetylmuramate. UDP-N-acetylmuramate + NAD+ <=> UDP-N-acetyl-3-(1-carboxyvinyl)-D-glucosamine + NADH + H+ (R03191, EC 1.3.1.98). Catalysed by UDP-N-acetylmuramate dehydrogenase: BYI23_A021380. Alternatively: UDP-N-acetylmuramate + NADP+ <=> UDP-N-acetyl-3-(1-carboxyvinyl)-D-glucosamine + NADPH + H+ (R03192, EC 1.3.1.98). Catalysed by UDP-N-acetylmuramate dehydrogenase: BYI23_A021380.

## ADP-LDmanHep biosynthesis, sedoheptulose-7P => ADP-LDmanHep (module M00064, complete in this genome)
Step 1: Sedoheptulose 7-phosphate <=> D-glycero-beta-D-manno-Heptose 7-phosphate (R05645, EC 5.3.1.28). Catalysed by D-sedoheptulose 7-phosphate isomerase: BYI23_A027550.
Step 2: D-glycero-beta-D-manno-Heptose 7-phosphate => D-glycero-beta-D-manno-Heptose 1,7-bisphosphate. ATP + D-glycero-beta-D-manno-Heptose 7-phosphate <=> ADP + D-glycero-beta-D-manno-Heptose 1,7-bisphosphate (R05646, EC 2.7.1.167). Catalysed by D-glycero-beta-D-manno-heptose-7-phosphate kinase: BYI23_A019810.
Step 3: D-glycero-beta-D-manno-Heptose 1,7-bisphosphate => D-glycero-beta-D-manno-Heptose 1-phosphate. D-glycero-beta-D-manno-Heptose 1,7-bisphosphate + H2O <=> D-glycero-beta-D-manno-Heptose 1-phosphate + Orthophosphate (R05647, EC 3.1.3.82). Catalysed by D-glycero-D-manno-heptose 1,7-bisphosphate phosphatase: BYI23_A003960.
Step 4: D-glycero-beta-D-manno-Heptose 1-phosphate => ADP-D-glycero-beta-D-manno-heptose. ATP + D-glycero-beta-D-manno-Heptose 1-phosphate <=> Diphosphate + ADP-D-glycero-beta-D-manno-heptose (R05644, EC 2.7.7.70). Catalysed by D-glycero-beta-D-manno-heptose 1-phosphate adenylyltransferase: rfaE (BYI23_A001470).
Step 5: ADP-D-glycero-beta-D-manno-heptose <=> ADP-L-glycero-beta-D-manno-heptose (R05176, EC 5.1.3.20). Catalysed by ADP-L-glycero-D-manno-heptose 6-epimerase: BYI23_A019800.

## CMP-KDO biosynthesis, ribulose-5P => CMP-KDO (module M00063, complete in this genome)
Step 1: D-Ribulose 5-phosphate => D-Arabinose 5-phosphate. D-Arabinose 5-phosphate <=> D-Ribulose 5-phosphate (R01530, EC 5.3.1.13). Catalysed by arabinose-5-phosphate isomerase: kpsF_gutQ (BYI23_A002640).
Step 2: D-Arabinose 5-phosphate => 3-Deoxy-D-manno-octulosonate 8-phosphate. 3-Deoxy-D-manno-octulosonate 8-phosphate + Orthophosphate <=> Phosphoenolpyruvate + D-Arabinose 5-phosphate + H2O (R03254, EC 2.5.1.55). Catalysed by 2-dehydro-3-deoxyphosphooctonate aldolase (KDO 8-P synthase): BYI23_A017630.
Step 3: 3-Deoxy-D-manno-octulosonate 8-phosphate => 3-Deoxy-D-manno-octulosonate. 3-Deoxy-D-manno-octulosonate 8-phosphate + H2O <=> 3-Deoxy-D-manno-octulosonate + Orthophosphate (R03350, EC 3.1.3.45). Catalysed by 3-deoxy-D-manno-octulosonate 8-phosphate phosphatase (KDO 8-P phosphatase): yrbI (BYI23_A002630).
Step 4: 3-Deoxy-D-manno-octulosonate => CMP-3-deoxy-D-manno-octulosonate. CTP + 3-Deoxy-D-manno-octulosonate <=> Diphosphate + CMP-3-deoxy-D-manno-octulosonate (R03351, EC 2.7.7.38). Catalysed by 3-deoxy-manno-octulosonate cytidylyltransferase (CMP-KDO synthetase): BYI23_A021260.

## UDP-Glc biosynthesis, Glc => UDP-Glc (module M00549, complete in this genome)
Step 1: alpha-D-Glucose => alpha-D-Glucose 6-phosphate. ATP + alpha-D-Glucose <=> ADP + alpha-D-Glucose 6-phosphate (R01786, EC 2.7.1.2). Catalysed by glucokinase: BYI23_A007240. Alternatively: Polyphosphate + alpha-D-Glucose <=> Polyphosphate + alpha-D-Glucose 6-phosphate (R02189, EC 2.7.1.63). Catalysed by polyphosphate glucokinase: BYI23_B007290.
Step 2: alpha-D-Glucose 6-phosphate => D-Glucose 1-phosphate. D-Glucose 1-phosphate <=> alpha-D-Glucose 6-phosphate (R00959, EC 5.4.2.2). Catalysed by phosphomannomutase / phosphoglucomutase: BYI23_A020350.
Step 3: D-Glucose 1-phosphate => UDP-glucose. UTP + D-Glucose 1-phosphate <=> Diphosphate + UDP-glucose (R00289, EC 2.7.7.9). Catalysed by UTP--glucose-1-phosphate uridylyltransferase: BYI23_A018140.

## dTDP-L-Rha biosynthesis, Glc-1P => dTDP-L-Rha (module M00793, complete in this genome)
Step 1: D-Glucose 1-phosphate => dTDP-glucose. dTTP + D-Glucose 1-phosphate <=> Diphosphate + dTDP-glucose (R02328, EC 2.7.7.24). Catalysed by glucose-1-phosphate thymidylyltransferase: BYI23_A020870.
Step 2: dTDP-glucose => dTDP-4-oxo-6-deoxy-D-glucose. dTDP-glucose <=> dTDP-4-oxo-6-deoxy-D-glucose + H2O (R06513, EC 4.2.1.46). Catalysed by dTDP-glucose 4,6-dehydratase: BYI23_A020880.
Step 3: dTDP-4-oxo-6-deoxy-D-glucose <=> dTDP-4-dehydro-beta-L-rhamnose (R06514, EC 5.1.3.13). Catalysed by dTDP-4-dehydrorhamnose 3,5-epimerase: BYI23_A020860.
Step 4: dTDP-4-dehydro-beta-L-rhamnose => dTDP-L-rhamnose. dTDP-L-rhamnose + NADP+ <=> dTDP-4-dehydro-beta-L-rhamnose + NADPH + H+ (R02777, EC 1.1.1.133). Catalysed by dTDP-4-dehydrorhamnose reductase: BYI23_A016670, BYI23_A020850.

## UDP-GalNAcA biosynthesis, UDP-GlcNAc => UDP-GalNAcA (module M01036, complete in this genome)
Step 1: UDP-N-acetyl-alpha-D-glucosamine => UDP-N-acetyl-2-amino-2-deoxy-D-glucuronate. UDP-N-acetyl-alpha-D-glucosamine + 2 NAD+ + H2O <=> UDP-N-acetyl-2-amino-2-deoxy-D-glucuronate + 2 NADH + 2 H+ (R00421, EC 1.1.1.136). Catalysed by UDP-N-acetyl-D-glucosamine/UDP-N-acetyl-D-galactosamine dehydrogenase: BYI23_C010990.
Step 2: UDP-N-acetyl-2-amino-2-deoxy-D-glucuronate <=> UDP-N-acetyl-D-galactosaminuronic acid (R08706, EC 5.1.3.45). Catalysed by UDP-N-acetylglucosamine/UDP-N-acetyl-alpha-D-glucosaminouronate 4-epimerase: BYI23_C011010.
Step 3: From the substrate of step 1: UDP-N-acetyl-alpha-D-glucosamine <=> UDP-N-acetyl-D-galactosamine (R00418, EC 5.1.3.7). Catalysed by UDP-N-acetylglucosamine/UDP-N-acetyl-alpha-D-glucosaminouronate 4-epimerase: BYI23_C011010.
Step 4: UDP-N-acetyl-D-galactosamine => UDP-N-acetyl-D-galactosaminuronic acid. UDP-N-acetyl-D-galactosamine + 2 NAD+ + H2O <=> UDP-N-acetyl-D-galactosaminuronic acid + 2 NADH + 2 H+ (R06894, EC 1.1.1.-). Catalysed by UDP-N-acetyl-D-glucosamine/UDP-N-acetyl-D-galactosamine dehydrogenase: BYI23_C010990.

## UDP-MurNAc biosynthesis, anhMurNAc => UDP-MurNAc (module M00996, complete in this genome)
Step 1: 1,6-Anhydro-N-acetyl-beta-muramate => N-Acetylmuramic acid 6-phosphate. ATP + 1,6-Anhydro-N-acetyl-beta-muramate + H2O <=> ADP + N-Acetylmuramic acid 6-phosphate (R12755, EC 2.7.1.170). Catalysed by anhydro-N-acetylmuramic acid kinase: BYI23_A003300.
Step 2: N-Acetylmuramic acid 6-phosphate => N-Acetylmuramate. N-Acetylmuramic acid 6-phosphate + H2O <=> N-Acetylmuramate + Orthophosphate (R11785, EC 3.1.3.105). Catalysed by N-acetyl-D-muramate 6-phosphate phosphatase: BYI23_A019960.
Step 3: N-Acetylmuramate => N-Acetylmuramic acid alpha-1-phosphate. N-Acetylmuramate + ATP <=> N-Acetylmuramic acid alpha-1-phosphate + ADP (R11024, EC 2.7.1.221). Catalysed by N-acetylmuramate 1-kinase: BYI23_A021880.
Step 4: N-Acetylmuramic acid alpha-1-phosphate => UDP-N-acetylmuramate. N-Acetylmuramic acid alpha-1-phosphate + UTP <=> UDP-N-acetylmuramate + Diphosphate (R11025, EC 2.7.7.99). Catalysed by N-acetyl-alpha-D-muramate 1-phosphate uridylyltransferase: BYI23_A021890.

## GDP-Man biosynthesis, Fru-6P => GDP-Man (module M01000, complete in this genome)
Step 1: D-Fructose 6-phosphate <=> D-Mannose 6-phosphate. D-Mannose 6-phosphate <=> D-Fructose 6-phosphate (R00772, EC 5.3.1.8). Catalysed by mannose-1-phosphate guanylyltransferase / mannose-6-phosphate isomerase: BYI23_A020490.
Step 2: D-Mannose 6-phosphate <=> D-Mannose 1-phosphate (R01818, EC 5.4.2.8). Catalysed by phosphomannomutase / phosphoglucomutase: BYI23_A020350.
Step 3: D-Mannose 1-phosphate => GDP-mannose. GTP + D-Mannose 1-phosphate <=> Diphosphate + GDP-mannose (R00885, EC 2.7.7.13). Catalysed by mannose-1-phosphate guanylyltransferase / mannose-6-phosphate isomerase: BYI23_A020490.

## GDP-DDmanHep biosynthesis, sedoheptulose-7P => GDP-DDmanHep (module M01028, partly present)
Step 1: Sedoheptulose 7-phosphate <=> D-glycero-alpha-D-manno-Heptose 7-phosphate (R09769, EC 5.3.1.28). Catalysed by D-sedoheptulose 7-phosphate isomerase: BYI23_A027550.
Step 2: D-glycero-alpha-D-manno-Heptose 7-phosphate => D-glycero-alpha-D-manno-Heptose 1,7-bisphosphate. Reaction R09770. No gene is listed for this step.
Step 3: D-glycero-alpha-D-manno-Heptose 1,7-bisphosphate => D-glycero-alpha-D-manno-Heptose 1-phosphate. D-glycero-alpha-D-manno-Heptose 1,7-bisphosphate + H2O <=> D-glycero-alpha-D-manno-Heptose 1-phosphate + Orthophosphate (R09771, EC 3.1.3.83). Catalysed by D-glycero-D-manno-heptose 1,7-bisphosphate phosphatase: BYI23_A003960.
Step 4: D-glycero-alpha-D-manno-Heptose 1-phosphate => GDP-D-glycero-alpha-D-manno-heptose. Reaction R09772. No gene is listed for this step.

## Further reactions
  CDP-4-dehydro-6-deoxy-D-glucose => CDP-4-dehydro-3,6-dideoxy-D-glucose. CDP-4-dehydro-3,6-dideoxy-D-glucose + NAD+ + H2O <=> CDP-4-dehydro-6-deoxy-D-glucose + NADH + H+ (R03391, EC 1.17.1.1). Catalysed by CDP-4-dehydro-6-deoxyglucose reductase, E3: BYI23_A005640, BYI23_D010440.
  CDP-4-dehydro-6-deoxy-D-glucose => CDP-4-dehydro-3,6-dideoxy-D-glucose. CDP-4-dehydro-3,6-dideoxy-D-glucose + NADP+ + H2O <=> CDP-4-dehydro-6-deoxy-D-glucose + NADPH + H+ (R03392, EC 1.17.1.1). Catalysed by CDP-4-dehydro-6-deoxyglucose reductase, E3: BYI23_A005640, BYI23_D010440.
  UDP-glucose => UDP-glucuronate. UDP-glucose + H2O + 2 NAD+ <=> UDP-glucuronate + 2 NADH + 2 H+ (R00286, EC 1.1.1.22). Catalysed by UDPglucose 6-dehydrogenase: BYI23_A019820.
  UDP-N-acetyl-alpha-D-glucosamine <=> UDP-N-acetyl-D-mannosamine (R00420, EC 5.1.3.14). Catalysed by UDP-N-acetylglucosamine 2-epimerase (non-hydrolysing): BYI23_D010150.
  UDP-glucose <=> UDP-alpha-D-galactose (R00291, EC 5.1.3.2). Catalysed by UDP-glucose 4-epimerase: BYI23_A020390, BYI23_A020800.
  D-Glucose 1-phosphate => ADP-glucose. ATP + D-Glucose 1-phosphate <=> Diphosphate + ADP-glucose (R00948, EC 2.7.7.27). Catalysed by glucose-1-phosphate adenylyltransferase: BYI23_B007140.
  alpha-D-Glucose 6-phosphate <=> D-Fructose 6-phosphate (R13199, EC 5.3.1.9). Catalysed by glucose-6-phosphate isomerase: BYI23_A012220.
  N-Acetyl-D-glucosamine => N-Acetyl-alpha-D-glucosamine 1-phosphate. N-Acetyl-D-glucosamine + ATP <=> N-Acetyl-alpha-D-glucosamine 1-phosphate + ADP (R08968, EC 2.7.1.162, 2.7.1.-). Catalysed by N-acetylmuramate 1-kinase: BYI23_A021880.
  D-Fructose => D-Fructose 6-phosphate. ATP + D-Fructose <=> ADP + D-Fructose 6-phosphate (R00760, EC 2.7.1.4). Catalysed by fructokinase: BYI23_A000620.

## Modules complete in this genome
  CMP-KDO biosynthesis, ribulose-5P => CMP-KDO (M00063)
  ADP-LDmanHep biosynthesis, sedoheptulose-7P => ADP-LDmanHep (M00064)
  UDP-Glc biosynthesis, Glc => UDP-Glc (M00549)
  dTDP-L-Rha biosynthesis, Glc-1P => dTDP-L-Rha (M00793)
  UDP-GlcNAc biosynthesis, prokaryotes, Fru-6P => UDP-GlcNAc (M00909)
  UDP-MurNAc biosynthesis, Fru-6P => UDP-MurNAc (M00995)
  UDP-GalNAcA biosynthesis, UDP-GlcNAc => UDP-GalNAcA (M01036)
  UDP-MurNAc biosynthesis, anhMurNAc => UDP-MurNAc (M00996)
  GDP-Man biosynthesis, Fru-6P => GDP-Man (M01000)
